One subsystem of AGORA 1.03 Streptococcus parauberis KCTC 11537, a genome-scale metabolic model of Streptococcus parauberis KCTC 11537: 7 reactions and 5 genes.

reaction | equation | compartment | EC | gene rule | PMID
Erythrose 4-phosphate dehydrogenase | D-Erythrose 4-phosphate + H2O + NAD+ <-> 4-Phospho-D-erythronate + 2 H+ + NADH | cytosol | 1.2.1.72 | 936154.3.peg.2105 | -
Erythronate 4-phosphate (4per) dehydrogenase | 4-Phospho-D-erythronate + NAD+ <-> H+ + NADH + 2-Oxo-3-hydroxy-4-phosphobutanoate | cytosol | 1.1.1.290 | 936154.3.peg.1616 | -
O-Phospho-4-hydroxy-L-threonine:2-oxoglutarate aminotransferase | L-glutamate(1-) + 2-Oxo-3-hydroxy-4-phosphobutanoate <-> 2-Oxoglutarate + O-Phospho-4-hydroxy-L-threonine | cytosol | 2.6.1.52 | 936154.3.peg.1618 | -
4-Hydroxy-L-threonine synthase | H2O + O-Phospho-4-hydroxy-L-threonine -> 4-Hydroxy-L-threonine + phosphate | cytosol | 4.2.3, 4.2.3.1 | g.3766.peg.1882 | -
Pyridoxamine Kinase | ATP + Pyridoxamine -> ADP + H+ + Pyridoxamine 5-phosphate | cytosol | 2.7.1.35 | g.3766.peg.2167 | -
Pyridoxal Kinase | ATP + Pyridoxal -> ADP + H+ + Pyridoxal 5-phosphate | cytosol | 2.7.1.35 | g.3766.peg.2167 | -
Pyridoxine Kinase | ATP + Pyridoxine -> ADP + H+ + Pyridoxine 5-phosphate | cytosol | 2.7.1.35 | g.3766.peg.2167 | -

Genes: g.3766.peg.1882, 936154.3.peg.2105, 936154.3.peg.1618, 936154.3.peg.1616, g.3766.peg.2167

Subsystem: Vitamin B6 metabolism